# Metabolic pathways - Listeria monocytogenes 6179 (serotype 1/2a) (part 6 of 6)
KEGG pathway lmoq01100
Organism: Listeria monocytogenes 6179 (serotype 1/2a) (Prokaryotes > Bacteria > Bacilli > Listeria)
Projected from a reference pathway through KEGG orthologs, so not all of it need apply to this organism.

Further reactions
  Propanoate <=> Propanoyl phosphate. ATP + Propanoate <=> ADP + Propanoyl phosphate (R01353, EC 2.7.2.1). Catalysed by acetate kinase: LM6179_01475, LM6179_02332.
  D-Tagatose 6-phosphate <=> D-Tagatose 1,6-bisphosphate. D-Tagatose 6-phosphate + ATP <=> D-Tagatose 1,6-bisphosphate + ADP (R03236, EC 2.7.1.11). Catalysed by 6-phosphofructokinase 1: pfkA.
  D-Tagatose 1,6-bisphosphate <=> D-Glyceraldehyde 3-phosphate. D-Tagatose 1,6-bisphosphate <=> Glycerone phosphate + D-Glyceraldehyde 3-phosphate (R01069, EC 4.1.2.40). Catalysed by tagatose 1,6-diphosphate aldolase: LM6179_00844.
  D-Tagatose 6-phosphate <=> D-Tagatose 1,6-bisphosphate. CTP + D-Tagatose 6-phosphate <=> CDP + D-Tagatose 1,6-bisphosphate (R03237, EC 2.7.1.11). Catalysed by 6-phosphofructokinase 1: pfkA.
  D-Tagatose 6-phosphate <=> D-Tagatose 1,6-bisphosphate. UTP + D-Tagatose 6-phosphate <=> UDP + D-Tagatose 1,6-bisphosphate (R03238, EC 2.7.1.11). Catalysed by 6-phosphofructokinase 1: pfkA.
  D-Tagatose 6-phosphate <=> D-Tagatose 1,6-bisphosphate. ITP + D-Tagatose 6-phosphate <=> IDP + D-Tagatose 1,6-bisphosphate (R03239, EC 2.7.1.11). Catalysed by 6-phosphofructokinase 1: pfkA.
  myo-Inositol 4-phosphate <=> myo-Inositol. myo-Inositol 4-phosphate + H2O <=> myo-Inositol + Orthophosphate (R01186, EC 3.1.3.25). Catalysed by myo-inositol-1(or 4)-monophosphatase: LM6179_01386.
  Glycerone <=> Glycerone phosphate. Phosphoenolpyruvate + Glycerone <=> Pyruvate + Glycerone phosphate (R01012, EC 2.7.1.121). Catalysed by phosphoenolpyruvate---glycerone phosphotransferase subunit DhaK: dhaK1 (LM6179_00110), dhaK2 (LM6179_00648); phosphoenolpyruvate---glycerone phosphotransferase subunit DhaL: dhaL1 (LM6179_00111), dhaL2 (LM6179_00647); phosphoenolpyruvate---glycerone phosphotransferase subunit DhaM: dhaM1 (LM6179_00112), dhaM2 (LM6179_00651).
  Glycerone <=> Glycerol. Glycerol + NAD+ <=> Glycerone + NADH + H+ (R01034, EC 1.1.1.6). Catalysed by glycerol dehydrogenase: LM6179_00644.
  Agmatine <=> N-Carbamoylputrescine. Agmatine + H2O <=> N-Carbamoylputrescine + Ammonia (R01416, EC 3.5.3.12). Catalysed by agmatine deiminase: aguA (LM6179_00317), aguA (LM6179_00319).
  Putrescine <=> N-Acetylputrescine. Acetyl-CoA + Putrescine <=> CoA + N-Acetylputrescine (R01154, EC 2.3.1.57). Catalysed by diamine N-acetyltransferase: speG (LM6179_00288), LM6179_01872.
  3,4-Dihydroxymandelaldehyde <=> 3,4-Dihydroxyphenylethyleneglycol. 3,4-Dihydroxyphenylethyleneglycol + NAD+ <=> 3,4-Dihydroxymandelaldehyde + NADH + H+ (R04880, EC 1.1.1.1). Catalysed by acetaldehyde dehydrogenase / alcohol dehydrogenase: lap.
  Creatinine <=> Creatine. Creatinine + H2O <=> Creatine (R01884, EC 3.5.2.10). Catalysed by creatinine amidohydrolase: LM6179_00058, LM6179_02738.
  3'-Phosphoadenylyl sulfate <=> Adenylyl sulfate. 3'-Phosphoadenylyl sulfate + H2O <=> Adenylyl sulfate + Orthophosphate (R00508, EC 3.1.3.7). Catalysed by bifunctional oligoribonuclease and PAP phosphatase NrnA: LM6179_02326.
  Galactitol <=> Galactitol 1-phosphate. Galactitol + Protein N(pi)-phospho-L-histidine <=> Galactitol 1-phosphate + Protein histidine (R05570, EC 2.7.1.200). Catalysed by galactitol PTS system EIIA component: LM6179_00080, LM6179_00800, LM6179_02869; galactitol PTS system EIIB component: LM6179_00079, LM6179_00804, LM6179_02868; galactitol PTS system EIIC component: LM6179_00078, LM6179_00805, LM6179_02867.
  sn-Glycerol 3-phosphate <=> Glycerone phosphate. sn-Glycerol 3-phosphate + NAD+ <=> Glycerone phosphate + NADH + H+ (R00842, EC 1.1.1.94). Catalysed by glycerol-3-phosphate dehydrogenase (NAD(P)+): LM6179_02706.
  sn-Glycerol 3-phosphate <=> Glycerone phosphate. sn-Glycerol 3-phosphate + NADP+ <=> Glycerone phosphate + NADPH + H+ (R00844, EC 1.1.1.94). Catalysed by glycerol-3-phosphate dehydrogenase (NAD(P)+): LM6179_02706.
  sn-Glycerol 3-phosphate <=> Glycerol. ATP + Glycerol <=> ADP + sn-Glycerol 3-phosphate (R00847, EC 2.7.1.30). Catalysed by glycerol kinase: LM6179_01352, glpK (LM6179_02284).
  sn-Glycerol 3-phosphate <=> Glycerone phosphate. sn-Glycerol 3-phosphate + FAD <=> Glycerone phosphate + FADH2 (R00848, EC 1.1.5.3). Catalysed by glycerol-3-phosphate dehydrogenase: LM6179_02031.
  sn-Glycerol 3-phosphate <=> 1-Acyl-sn-glycerol 3-phosphate. Acyl phosphate + sn-Glycerol 3-phosphate <=> 1-Acyl-sn-glycerol 3-phosphate + Orthophosphate (R12241, EC 2.3.1.275). Catalysed by acyl phosphate:glycerol-3-phosphate acyltransferase: plsY (LM6179_02022).
  1,2-Diacyl-sn-glycerol <=> Phosphatidate. ATP + 1,2-Diacyl-sn-glycerol <=> ADP + Phosphatidate (R02240, EC 2.7.1.107). Catalysed by diacylglycerol kinase (ATP): LM6179_02513.
  Diglucosyldiacylglycerol <=> Glycerophosphoglycoglycerolipid. Phosphatidylglycerol + Diglucosyldiacylglycerol <=> 1,2-Diacyl-sn-glycerol + Glycerophosphoglycoglycerolipid (R05081, EC 2.7.8.20). Catalysed by lipoteichoic acid synthase: ltaS (LM6179_01242).
  1,2-Diacyl-sn-glycerol <=> 1,2-Diacyl-3-alpha-D-glucosyl-sn-glycerol. UDP-glucose + 1,2-Diacyl-sn-glycerol <=> UDP + 1,2-Diacyl-3-alpha-D-glucosyl-sn-glycerol (R10850, EC 2.4.1.337). Catalysed by 1,2-diacylglycerol 3-alpha-glucosyltransferase: LM6179_01647.
  alpha-Kojibiosyldiacylglycerol <=> Glycerophosphoglycoglycerolipid. Phosphatidylglycerol + alpha-Kojibiosyldiacylglycerol <=> 1,2-Diacyl-sn-glycerol + Glycerophosphoglycoglycerolipid (R10849, EC 2.7.8.20). Catalysed by lipoteichoic acid synthase: ltaS.
  N-Acetyl-D-glucosamine 6-phosphate <=> D-Glucosamine 6-phosphate. N-Acetyl-D-glucosamine 6-phosphate + H2O <=> D-Glucosamine 6-phosphate + Acetate (R02059, EC 3.5.1.25). Catalysed by N-acetylglucosamine-6-phosphate deacetylase: nagA (LM6179_01271), nagA (LM6179_02883).
  N-Acetyl-D-glucosamine 6-phosphate <=> N-Acetyl-D-mannosamine 6-phosphate (R02087, EC 5.1.3.9). Catalysed by N-acylglucosamine-6-phosphate 2-epimerase: LM6179_00222.
  Taurocholate <=> Cholic acid. Taurocholate + H2O <=> Cholic acid + Taurine (R02797, EC 3.5.1.24). Catalysed by choloylglycine hydrolase: bsh (LM6179_02838).
  Glycocholate <=> Cholic acid. Glycocholate + H2O <=> Cholic acid + Glycine (R05835, EC 3.5.1.24). Catalysed by choloylglycine hydrolase: bsh.
  Ethanolamine <=> Acetaldehyde. Ethanolamine <=> Acetaldehyde + Ammonia (R00749, EC 4.3.1.7). Catalysed by ethanolamine ammonia-lyase large subunit: LM6179_01482; ethanolamine ammonia-lyase small subunit: eutC (LM6179_01483); ethanolamine utilization protein EutA: eutA (LM6179_01481).
  CDP-diacylglycerol <=> Phosphatidylglycerophosphate. CDP-diacylglycerol + sn-Glycerol 3-phosphate <=> CMP + Phosphatidylglycerophosphate (R01801, EC 2.7.8.5). Catalysed by CDP-diacylglycerol---glycerol-3-phosphate 3-phosphatidyltransferase: pgsA (LM6179_02140).
  Cardiolipin <=> Phosphatidylglycerol. 2 Phosphatidylglycerol <=> Cardiolipin + Glycerol (R07390, EC 2.7.8.-). Catalysed by cardiolipin synthase A/B: cls (LM6179_00287), cls (LM6179_01701).
  D-Glucose 6-phosphate <=> D-Glucose. ATP + D-Glucose <=> ADP + D-Glucose 6-phosphate (R00299, EC 2.7.1.2). Catalysed by glucokinase: LM6179_02081.
  D-Glucose 6-phosphate <=> D-Fructose 6-phosphate (R00771, EC 5.3.1.9). Catalysed by glucose-6-phosphate isomerase: LM6179_01904.
  D-Ornithine <=> 5-Amino-2-oxopentanoic acid. D-Ornithine + 2-Oxo acid <=> 5-Amino-2-oxopentanoic acid + D-Amino acid (R02459, EC 2.6.1.21). Catalysed by D-alanine transaminase: dat.
  Glutathione disulfide <=> Glutathione. 2 Glutathione + NADP+ <=> Glutathione disulfide + NADPH + H+ (R00115, EC 1.8.1.7). Catalysed by glutathione reductase (NADPH): gorA (LM6179_01221), LM6179_02178.
  Glutathione disulfide <=> Glutathione. Hydrogen peroxide + 2 Glutathione <=> Glutathione disulfide + 2 H2O (R00274, EC 1.11.1.9). Catalysed by glutathione peroxidase: LM6179_01300.
  L-Fuculose 1-phosphate <=> Glycerone phosphate. L-Fuculose 1-phosphate <=> Glycerone phosphate + (S)-Lactaldehyde (R02262, EC 4.1.2.17). Catalysed by L-fuculose-phosphate aldolase: LM6179_02865.
  4-Hydroxy-2-oxoglutarate <=> Glyoxylate. 4-Hydroxy-2-oxoglutarate <=> Pyruvate + Glyoxylate (R00470, EC 4.1.3.42). Catalysed by 2-dehydro-3-deoxyphosphogluconate aldolase / (4S)-4-hydroxy-2-oxoglutarate aldolase: LM6179_02739.
  L-Asparagine <=> L-Aspartate. L-Asparagine + H2O <=> L-Aspartate + Ammonia (R00485, EC 3.5.1.1). Catalysed by L-asparaginase: LM6179_02710.
  L-Asparagine <=> L-Aspartate. ATP + L-Aspartate + L-Glutamine + H2O <=> AMP + Diphosphate + L-Asparagine + L-Glutamate (R00578, EC 6.3.5.4). Catalysed by asparagine synthase (glutamine-hydrolysing): asnB (LM6179_02414).
  ITP <=> IMP. ITP + H2O <=> IMP + Diphosphate (R00720, EC 3.6.1.66). Catalysed by XTP/dITP diphosphohydrolase: LM6179_01547.
  ITP <=> IDP. ATP + IDP <=> ADP + ITP (R00722, EC 2.7.4.6). Catalysed by nucleoside-diphosphate kinase: ndk.
  Ethanol <=> Acetaldehyde. Ethanol + NAD+ <=> Acetaldehyde + NADH + H+ (R00754, EC 1.1.1.1). Catalysed by acetaldehyde dehydrogenase / alcohol dehydrogenase: lap.
  D-Sorbitol <=> D-Fructose. D-Sorbitol + NAD+ <=> D-Fructose + NADH + H+ (R00875, EC 1.1.1.14). Catalysed by L-iditol 2-dehydrogenase: LM6179_00076, LM6179_00077, LM6179_00803.
  ADP-ribose <=> D-Ribose 5-phosphate. ADP-ribose + H2O <=> AMP + D-Ribose 5-phosphate (R01054, EC 3.6.1.13, 3.6.1.-). Catalysed by ADP-ribose diphosphatase: LM6179_02735.
  Butanal <=> Butanoyl-CoA. Butanal + CoA + NAD+ <=> Butanoyl-CoA + NADH + H+ (R01172, EC 1.2.1.10). Catalysed by acetaldehyde dehydrogenase (acetylating): LM6179_01486; acetaldehyde dehydrogenase / alcohol dehydrogenase: lap.
  Butanoylphosphate <=> Butanoyl-CoA. Butanoyl-CoA + Orthophosphate <=> CoA + Butanoylphosphate (R01174, EC 2.3.1.19). Catalysed by phosphate butyryltransferase: LM6179_02112.
  O-Acetyl-L-homoserine <=> L-Homocysteine. O-Acetyl-L-homoserine + Hydrogen sulfide <=> L-Homocysteine + Acetate (R01287, EC 2.5.1.49). Catalysed by O-acetylhomoserine (thiol)-lyase: LM6179_00900.
  2-Oxosuccinamate <=> Oxaloacetate. 2-Oxosuccinamate + H2O <=> Oxaloacetate + Ammonia (R00348, EC 3.5.1.3). Catalysed by omega-amidase: LM6179_00587.
  Acyl-[acyl-carrier protein] <=> trans-2,3-Dehydroacyl-[acyl-carrier protein]. Acyl-[acyl-carrier protein] + NADP+ <=> trans-2,3-Dehydroacyl-[acyl-carrier protein] + NADPH + H+ (R01404, EC 1.3.1.10, 1.3.1.104). Catalysed by enoyl-[acyl-carrier protein] reductase I: fabI; enoyl-[acyl-carrier protein] reductase III: fabL.
  Cob(I)alamin <=> Cobamide coenzyme. ATP + Cob(I)alamin <=> Triphosphate + Cobamide coenzyme (R01492, EC 2.5.1.154, 2.5.1.17). Catalysed by cob(I)alamin adenosyltransferase: LM6179_01516; ethanolamine utilization cobalamin adenosyltransferase: LM6179_01488.
  Deoxycytidine <=> dCMP. dCMP + H2O <=> Deoxycytidine + Orthophosphate (R01664, EC 3.1.3.5). Catalysed by 5'-nucleotidase: LM6179_00424.
  Butanoylphosphate <=> Butanoic acid. ATP + Butanoic acid <=> ADP + Butanoylphosphate (R01688, EC 2.7.2.7). Catalysed by butyrate kinase: buk (LM6179_02113).
  (R)-S-Lactoylglutathione <=> (R)-Lactate. (R)-S-Lactoylglutathione + H2O <=> Glutathione + (R)-Lactate (R01736, EC 3.1.2.6). Catalysed by hydroxyacylglutathione hydrolase: LM6179_02945.
  O-Acetyl-L-homoserine <=> L-Homoserine. Acetyl-CoA + L-Homoserine <=> CoA + O-Acetyl-L-homoserine (R01776, EC 2.3.1.31). Catalysed by homoserine O-acetyltransferase/O-succinyltransferase: metX.
  O-Acetyl-L-homoserine <=> L-Homocysteine. O-Acetyl-L-homoserine + Thiosulfate + Thioredoxin + H+ <=> L-Homocysteine + Sulfite + Thioredoxin disulfide + Acetate (R02026). Catalysed by cystathionine gamma-synthase: LM6179_02431; O-acetylhomoserine (thiol)-lyase: LM6179_00900.
  (S)-Lactaldehyde <=> Methylglyoxal. (S)-Lactaldehyde + NADP+ <=> Methylglyoxal + NADPH + H+ (R02260, EC 1.1.1.283). Catalysed by methylglyoxal/glyoxal reductase: LM6179_01137.
  Nicotinamide-beta-riboside <=> Nicotinamide. Nicotinamide-beta-riboside + Orthophosphate <=> Nicotinamide + alpha-D-Ribose 1-phosphate (R02294, EC 2.4.2.1). Catalysed by purine-nucleoside phosphorylase: LM6179_02723; purine-nucleoside phosphorylase: deoD.
  Nicotinamide-beta-riboside <=> Nicotinamide D-ribonucleotide. Nicotinamide D-ribonucleotide + H2O <=> Nicotinamide-beta-riboside + Orthophosphate (R02323, EC 3.1.3.5). Catalysed by 5'-nucleotidase: LM6179_00424.
  Nicotinamide D-ribonucleotide <=> NAD+. ATP + Nicotinamide D-ribonucleotide <=> Diphosphate + NAD+ (R00137, EC 2.7.7.18). Catalysed by nicotinate-nucleotide adenylyltransferase: LM6179_02234.
  Propane-1,2-diol <=> Propanal. Propane-1,2-diol <=> Propanal + H2O (R02376, EC 4.2.1.28). Catalysed by propanediol dehydratase large subunit: LM6179_01460; propanediol dehydratase medium subunit: LM6179_01461; propanediol dehydratase small subunit: LM6179_01462.
  Propane-1-ol <=> Propanal. Propane-1-ol + NAD+ <=> Propanal + NADH + H+ (R02377, EC 1.1.1.202). Catalysed by 1-propanol dehydrogenase: LM6179_01473.
  L-Rhamnose <=> L-Rhamnulose (R02437, EC 5.3.1.14). Catalysed by L-rhamnose isomerase: rhaA (LM6179_00268).
  L-Rhamnulose <=> L-Rhamnulose 1-phosphate. ATP + L-Rhamnulose <=> ADP + L-Rhamnulose 1-phosphate (R03014, EC 2.7.1.5). Catalysed by rhamnulokinase: rhaB.
  L-Rhamnulose 1-phosphate <=> Glycerone phosphate. L-Rhamnulose 1-phosphate <=> Glycerone phosphate + (S)-Lactaldehyde (R02263, EC 4.1.2.19). Catalysed by rhamnulose-1-phosphate aldolase: rhaD.
  Deoxycytidine <=> Deoxyuridine. Deoxycytidine + H2O <=> Deoxyuridine + Ammonia (R02485, EC 3.5.4.5). Catalysed by cytidine deaminase: LM6179_02208.
  Deoxyuridine <=> dUMP. ATP + Deoxyuridine <=> ADP + dUMP (R02099, EC 2.7.1.21). Catalysed by thymidine kinase: LM6179_01658.
  Deoxyuridine <=> dUMP. dUMP + H2O <=> Deoxyuridine + Orthophosphate (R02102, EC 3.1.3.5). Catalysed by 5'-nucleotidase: LM6179_00424.
  Deoxyuridine <=> Uracil. Deoxyuridine + Orthophosphate <=> Uracil + 2-Deoxy-D-ribose 1-phosphate (R02484, EC 2.4.2.2, 2.4.2.1). Catalysed by pyrimidine-nucleoside phosphorylase: LM6179_02762; purine-nucleoside phosphorylase: LM6179_02723; purine-nucleoside phosphorylase: deoD.
  (R)-S-Lactoylglutathione <=> Methylglyoxal. (R)-S-Lactoylglutathione <=> Glutathione + Methylglyoxal (R02530, EC 4.4.1.5). Catalysed by lactoylglutathione lyase: LM6179_00709, LM6179_02638, LM6179_02946.
  Mannitol <=> D-Mannitol 1-phosphate. Protein N(pi)-phospho-L-histidine + Mannitol <=> Protein histidine + D-Mannitol 1-phosphate (R02704, EC 2.7.1.197). Catalysed by mannitol PTS system EIIA component: LM6179_00218; mannitol PTS system EIICBA or EIICB component: LM6179_00220.
  beta-D-Fructose 6-phosphate <=> alpha-D-Glucose 6-phosphate. alpha-D-Glucose 6-phosphate <=> beta-D-Fructose 6-phosphate (R02740, EC 5.3.1.9). Catalysed by glucose-6-phosphate isomerase: LM6179_01904.
  2-Deoxy-D-ribose 1-phosphate <=> 2-Deoxy-D-ribose 5-phosphate (R02749, EC 5.4.2.7). Catalysed by phosphopentomutase: deoB.
  2-Deoxy-D-ribose 5-phosphate <=> D-Glyceraldehyde 3-phosphate. 2-Deoxy-D-ribose 5-phosphate <=> D-Glyceraldehyde 3-phosphate + Acetaldehyde (R01066, EC 4.1.2.4). Catalysed by deoxyribose-phosphate aldolase: deoC (LM6179_02764).
  3-Oxoacyl-[acyl-carrier protein] <=> (3R)-3-Hydroxyacyl-[acyl-carrier protein]. (3R)-3-Hydroxyacyl-[acyl-carrier protein] + NADP+ <=> 3-Oxoacyl-[acyl-carrier protein] + NADPH + H+ (R02767, EC 1.1.1.100). Catalysed by 3-oxoacyl-[acyl-carrier protein] reductase: LM6179_00235, LM6179_02138, fabG.
  (3R)-3-Hydroxyacyl-[acyl-carrier protein] <=> trans-2,3-Dehydroacyl-[acyl-carrier protein]. (3R)-3-Hydroxyacyl-[acyl-carrier protein] <=> trans-2,3-Dehydroacyl-[acyl-carrier protein] + H2O (R10208, EC 4.2.1.59). Catalysed by 3-hydroxyacyl-[acyl-carrier-protein] dehydratase: fabZ.
  UDP-N-acetylmuramoyl-L-alanine <=> UDP-N-acetylmuramoyl-L-alanyl-D-glutamate. ATP + UDP-N-acetylmuramoyl-L-alanine + D-Glutamate <=> ADP + Orthophosphate + UDP-N-acetylmuramoyl-L-alanyl-D-glutamate (R02783, EC 6.3.2.9). Catalysed by UDP-N-acetylmuramoylalanine--D-glutamate ligase: murD (LM6179_02808).
  UDP-N-acetylmuramoyl-L-alanyl-gamma-D-glutamyl-L-lysine <=> UDPMurNAc(oyl-L-Ala-D-gamma-Glu-L-Lys-D-Ala-D-Ala). ATP + UDP-N-acetylmuramoyl-L-alanyl-gamma-D-glutamyl-L-lysine + D-Alanyl-D-alanine <=> ADP + Orthophosphate + UDPMurNAc(oyl-L-Ala-D-gamma-Glu-L-Lys-D-Ala-D-Ala) (R04573, EC 6.3.2.10). Catalysed by UDP-N-acetylmuramoyl-tripeptide--D-alanyl-D-alanine ligase: LM6179_01168.
  UDPMurNAc(oyl-L-Ala-D-gamma-Glu-L-Lys-D-Ala-D-Ala) <=> MurAc(oyl-L-Ala-D-gamma-Glu-L-Lys-D-Ala-D-Ala)-diphospho-undecaprenol. UDPMurNAc(oyl-L-Ala-D-gamma-Glu-L-Lys-D-Ala-D-Ala) + di-trans,poly-cis-Undecaprenyl phosphate <=> UMP + MurAc(oyl-L-Ala-D-gamma-Glu-L-Lys-D-Ala-D-Ala)-diphospho-undecaprenol (R05629, EC 2.7.8.13). Catalysed by phospho-N-acetylmuramoyl-pentapeptide-transferase: mraY.
  MurAc(oyl-L-Ala-D-gamma-Glu-L-Lys-D-Ala-D-Ala)-diphospho-undecaprenol <=> Undecaprenyl-diphospho-N-acetylmuramoyl-(N-acetylglucosamine)-L-alanyl-gamma-D-glutamyl-L-lysyl-D-alanyl-D-alanine. MurAc(oyl-L-Ala-D-gamma-Glu-L-Lys-D-Ala-D-Ala)-diphospho-undecaprenol + UDP-N-acetyl-alpha-D-glucosamine <=> Undecaprenyl-diphospho-N-acetylmuramoyl-(N-acetylglucosamine)-L-alanyl-gamma-D-glutamyl-L-lysyl-D-alanyl-D-alanine + UDP (R05662, EC 2.4.1.227). Catalysed by UDP-N-acetylglucosamine--N-acetylmuramyl-(pentapeptide) pyrophosphoryl-undecaprenol N-acetylglucosamine transferase: murG.
  XTP <=> Xanthosine 5'-phosphate. XTP + H2O <=> Xanthosine 5'-phosphate + Diphosphate (R02720, EC 3.6.1.66). Catalysed by XTP/dITP diphosphohydrolase: LM6179_01547.
  Pantetheine <=> Pantetheine 4'-phosphate. ATP + Pantetheine <=> ADP + Pantetheine 4'-phosphate (R02971, EC 2.7.1.33). Catalysed by type I pantothenate kinase: coaA; type III pantothenate kinase: LM6179_00511.
  3-Mercaptolactate <=> Mercaptopyruvate. 3-Mercaptolactate + NAD+ <=> Mercaptopyruvate + NADH + H+ (R03104, EC 1.1.1.27). Catalysed by L-lactate dehydrogenase: LM6179_00500, LM6179_02280, LM6179_02418.
  UDP-N-acetylmuramoyl-L-alanine <=> UDP-N-acetylmuramate. ATP + UDP-N-acetylmuramate + L-Alanine <=> ADP + Orthophosphate + UDP-N-acetylmuramoyl-L-alanine (R03193, EC 6.3.2.8). Catalysed by UDP-N-acetylmuramate--alanine ligase: murC (LM6179_02355).
  O-Acetyl-L-homoserine <=> L-Cystathionine. O-Acetyl-L-homoserine + L-Cysteine <=> L-Cystathionine + Acetate (R03217, EC 2.5.1.48). Catalysed by cystathionine gamma-synthase: LM6179_02431.
  2',3'-Cyclic AMP <=> 3'-AMP. 2',3'-Cyclic AMP + H2O <=> 3'-AMP (R03537, EC 3.1.4.16). Catalysed by 2',3'-cyclic-nucleotide 2'-phosphodiesterase: LM6179_02145.
  2',3'-Cyclic UMP <=> 3'-UMP. 2',3'-Cyclic UMP + H2O <=> 3'-UMP (R03538, EC 3.1.4.16). Catalysed by 2',3'-cyclic-nucleotide 2'-phosphodiesterase: LM6179_02145.
  Carbamate <=> Carbamoyl phosphate. ATP + Carbamate <=> ADP + Carbamoyl phosphate (R01395, EC 2.7.2.2, 6.3.5.5). Catalysed by carbamate kinase: arcC; carbamoyl-phosphate synthase large subunit: carB; carbamoyl-phosphate synthase small subunit: LM6179_02606.
  D-Allose 6-phosphate <=> D-Allulose 6-phosphate (R09030, EC 5.3.1.6). Catalysed by ribose 5-phosphate isomerase B: rpiB.
  L-Selenocysteine <=> L-Alanine + Hydrogen selenide. L-Selenocysteine + Reduced acceptor <=> Hydrogen selenide + L-Alanine + Acceptor (R03599, EC 4.4.1.16). Catalysed by cysteine desulfurase / selenocysteine lyase: LM6179_01862.
  Phylloquinone <=> Phylloquinol. Phylloquinone + NADH + H+ <=> Phylloquinol + NAD+ (R03816, EC 1.6.5.2). Catalysed by NAD(P)H dehydrogenase (quinone): LM6179_02558; NAD(P)H dehydrogenase (quinone): LM6179_00741.
  Glutaminyl-tRNA <=> L-Glutamyl-tRNA(Gln). Glutaminyl-tRNA + L-Glutamate + Orthophosphate + ADP <=> L-Glutamyl-tRNA(Gln) + L-Glutamine + ATP + H2O (R03905, EC 6.3.5.7). Catalysed by aspartyl-tRNA(Asn)/glutamyl-tRNA(Gln) amidotransferase subunit A: gatA (LM6179_02515); aspartyl-tRNA(Asn)/glutamyl-tRNA(Gln) amidotransferase subunit B: gatB (LM6179_02514); aspartyl-tRNA(Asn)/glutamyl-tRNA(Gln) amidotransferase subunit C: gatC (LM6179_02516).
  L-Glutamyl-tRNA(Gln) <=> L-Glutamate. ATP + L-Glutamate + tRNA(Gln) <=> AMP + Diphosphate + L-Glutamyl-tRNA(Gln) (R03651, EC 6.1.1.24). Catalysed by nondiscriminating glutamyl-tRNA synthetase: gltX.
  2',3'-Cyclic CMP <=> 3'-CMP. 2',3'-Cyclic CMP + H2O <=> 3'-CMP (R03929, EC 3.1.4.16). Catalysed by 2',3'-cyclic-nucleotide 2'-phosphodiesterase: LM6179_02145.
  O-1-Alk-1-enyl-2-acyl-sn-glycero-3-phosphoethanolamine <=> 1-Alkenyl-2-acylglycerol. O-1-Alk-1-enyl-2-acyl-sn-glycero-3-phosphoethanolamine + H2O <=> 1-Alkenyl-2-acylglycerol + Ethanolamine phosphate (R07381, EC 3.1.4.3). Catalysed by phospholipase C: plcB.
  L-Selenocysteine <=> L-Selenocystathionine. O-Phosphorylhomoserine + L-Selenocysteine <=> L-Selenocystathionine + Orthophosphate (R04944, EC 2.5.1.48). Catalysed by cystathionine gamma-synthase: LM6179_02431.
  L-Selenocystathionine <=> Selenohomocysteine. L-Selenocystathionine + H2O <=> Selenohomocysteine + Ammonia + Pyruvate (R04941, EC 4.4.1.13). Catalysed by cysteine-S-conjugate beta-lyase: metC; cysteine-S-conjugate beta-lyase: LM6179_01901.
  Selenohomocysteine <=> L-Selenomethionine. Selenohomocysteine + 5-Methyltetrahydropteroyltri-L-glutamate <=> L-Selenomethionine + Tetrahydropteroyltri-L-glutamate (R09365, EC 2.1.1.13, 2.1.1.14). Catalysed by 5-methyltetrahydropteroyltriglutamate--homocysteine methyltransferase: metE; methionine synthase / methylenetetrahydrofolate reductase (NADH): LM6179_02429.
  L-Selenomethionine <=> Selenomethionyl-tRNA(Met). ATP + L-Selenomethionine + tRNA(Met) <=> AMP + Diphosphate + Selenomethionyl-tRNA(Met) (R04773, EC 6.1.1.10). Catalysed by methionyl-tRNA synthetase: metG (LM6179_00467).
  L-Selenocysteine <=> L-Selenocystathionine. O-Succinyl-L-homoserine + L-Selenocysteine <=> L-Selenocystathionine + Succinate (R04946, EC 2.5.1.48). Catalysed by cystathionine gamma-synthase: LM6179_02431.
  2',3'-Cyclic GMP <=> Guanosine 3'-phosphate. 2',3'-Cyclic GMP + H2O <=> Guanosine 3'-phosphate (R05135, EC 3.1.4.16). Catalysed by 2',3'-cyclic-nucleotide 2'-phosphodiesterase: LM6179_02145.
  trans-3-Chloroallyl aldehyde <=> trans-3-Chloro-2-propene-1-ol. trans-3-Chloro-2-propene-1-ol + NAD+ <=> trans-3-Chloroallyl aldehyde + NADH + H+ (R05233, EC 1.1.1.1). Catalysed by acetaldehyde dehydrogenase / alcohol dehydrogenase: lap.
  cis-3-Chloroallyl aldehyde <=> cis-3-Chloro-2-propene-1-ol. cis-3-Chloro-2-propene-1-ol + NAD+ <=> cis-3-Chloroallyl aldehyde + NADH + H+ (R05234, EC 1.1.1.1). Catalysed by acetaldehyde dehydrogenase / alcohol dehydrogenase: lap.
  4-Chlorocatechol <=> 5-Chloro-2-hydroxymuconic semialdehyde. 4-Chlorocatechol + Oxygen <=> 5-Chloro-2-hydroxymuconic semialdehyde (R05406, EC 1.13.11.2). Catalysed by catechol 2,3-dioxygenase: LM6179_00956.
  Cobalt-precorrin 3 <=> Cobalt-precorrin 4. Cobalt-precorrin 3 + S-Adenosyl-L-methionine <=> Cobalt-precorrin 4 + S-Adenosyl-L-homocysteine (R05809, EC 2.1.1.131). Catalysed by precorrin-3B C17-methyltransferase / cobalt-factor III methyltransferase: cobJ.
  D-Sorbitol <=> Sorbitol 6-phosphate. Protein N(pi)-phospho-L-histidine + D-Sorbitol <=> Protein histidine + Sorbitol 6-phosphate (R05820, EC 2.7.1.198). Catalysed by glucitol/sorbitol PTS system EIIA component: LM6179_00847; glucitol/sorbitol PTS system EIIB component: LM6179_00848; glucitol/sorbitol PTS system EIIC component: LM6179_00849.
  (R)-Lipoate <=> Lipoyl-AMP. ATP + (R)-Lipoate <=> Diphosphate + Lipoyl-AMP (R07770, EC 6.3.1.20). Catalysed by lipoate---protein ligase: lplA2, lplA1.
  Linamarin <=> Acetone cyanohydrin. Linamarin + H2O <=> Acetone cyanohydrin + beta-D-Glucose (R10040, EC 3.2.1.21). Catalysed by beta-glucosidase: LM6179_00202, bglX; beta-glucosidase: LM6179_00674.
  (S)-2-Aminobutanoate <=> 2-Oxobutanoate. (S)-2-Aminobutanoate + 2-Oxoglutarate <=> 2-Oxobutanoate + L-Glutamate (R10991, EC 2.6.1.42). Catalysed by branched-chain amino acid aminotransferase: LM6179_01295.
  (S)-2-Aminobutanoate <=> gamma-L-Glutamyl-L-2-aminobutyrate. ATP + L-Glutamate + (S)-2-Aminobutanoate <=> ADP + Orthophosphate + gamma-L-Glutamyl-L-2-aminobutyrate (R10993, EC 6.3.2.2). Catalysed by glutamate---cysteine ligase: gshAB.
  (R)-Lipoate <=> Enzyme N6-(lipoyl)lysine. ATP + (R)-Lipoate + [Lipoyl-carrier protein]-L-lysine <=> Protein N6-(lipoyl)lysine + AMP + Diphosphate (R11143, EC 6.3.1.20). Catalysed by lipoate---protein ligase: lplA2, lplA1.
  Isomaltose <=> D-Glucose. Isomaltose + H2O <=> alpha-D-Glucose + D-Glucose (R01718, EC 3.2.1.10). Catalysed by oligo-1,6-glucosidase: LM6179_00474, LM6179_00560.
  Acyl-[acyl-carrier protein] <=> Acyl phosphate. Acyl-[acyl-carrier protein] + Orthophosphate <=> Acyl phosphate + Acyl-carrier protein (R12240, EC 2.3.1.274). Catalysed by phosphate acyltransferase: plsX (LM6179_02579).
  (R)-Lipoate <=> Lipoylprotein. ATP + (R)-Lipoate + Glycine cleavage system H <=> Lipoylprotein + AMP + Diphosphate (R12433, EC 6.3.1.20). Catalysed by lipoate---protein ligase: lplA2, lplA1.
  Dihydrolipoate <=> Dihydrolipoyl-AMP. ATP + Dihydrolipoate <=> Dihydrolipoyl-AMP + Diphosphate (R12434). Catalysed by lipoate---protein ligase: lplA2, lplA1.
  Daidzin <=> Daidzein. Daidzin + H2O <=> Daidzein + beta-D-Glucose (R13051, EC 3.2.1.21). Catalysed by beta-glucosidase: LM6179_00202, bglX; beta-glucosidase: LM6179_00674.
  Acyl-[acyl-carrier protein] + Malonyl-[acyl-carrier protein] <=> 3-Oxoacyl-[acyl-carrier protein] + CO2 + Acyl-carrier protein (R02768, EC 2.3.1.179). Catalysed by 3-oxoacyl-[acyl-carrier-protein] synthase II: fabF.

Other genes on the map
  atpB (LM6179_01668): F0F1 ATP synthase subunit [K02108]
  atpF (LM6179_01670): F0F1 ATP synthase subunit [K02109]
  LM6179_00384: F0F1 ATP synthase subunit alpha [K02111; EC 7.1.2.2, 7.2.2.1]
  atpA (LM6179_01672): F0F1 ATP synthase subunit alpha [K02111; EC 7.1.2.2, 7.2.2.1]
  atpD (LM6179_00386): F0F1 ATP synthase subunit beta [K02112; EC 7.1.2.2, 7.2.2.1]
  atpD (LM6179_01674): F0F1 ATP synthase subunit beta [K02112; EC 7.1.2.2, 7.2.2.1]
  LM6179_00383: F0F1 ATP synthase subunit delta [K02113]
  LM6179_01671: F0F1 ATP synthase subunit delta [K02113]
  LM6179_01675: F0F1 ATP synthase subunit epsilon [K02114]
  LM6179_00385: F0F1 ATP synthase subunit gamma [K02115]
  LM6179_01673: F0F1 ATP synthase subunit gamma [K02115]
  nagB (LM6179_01272): glucosamine-6-phosphate deaminase [K02564; EC 3.5.99.6]
  LM6179_03076: glucosamine-6-phosphate deaminase [K02564; EC 3.5.99.6]
  LM6179_00049: FAD-dependent oxidoreductase [K03885; EC 1.6.5.9]
  LM6179_01882: NAD(P)/FAD-dependent oxidoreductase [K03885; EC 1.6.5.9]
  LM6179_02661: penicillin-binding protein 1A [K05366; EC 2.4.99.28, 3.4.16.4]
  pbpD1 (LM6179_00175): D-alanyl-D-alanine carboxypeptidase PBPD1 [K07258; EC 3.4.16.4]
  LM6179_02625: D-alanyl-D-alanine carboxypeptidase family protein [K07260; EC 3.4.17.14]
  LM6179_02811: penicillin-binding protein [K08724]
  LM6179_00591: pyridoxal phosphate-dependent aminotransferase [K08969; EC 2.6.1.117]
  LM6179_03009: penicillin-binding protein 1A [K12555; EC 2.4.99.28, 3.4.16.4]
  LM6179_02183: penicillin-binding protein 2 [K21465]

Modules complete in this genome
  Valine/isoleucine biosynthesis, pyruvate => valine / 2-oxobutanoate => isoleucine (M00019)
  Cysteine biosynthesis, serine => cysteine (M00021)
  Shikimate pathway, phosphoenolpyruvate + erythrose-4P => chorismate (M00022)
  Tryptophan biosynthesis, chorismate => tryptophan (M00023)
  C10-C20 isoprenoid biosynthesis, bacteria (M00364)
  Histidine biosynthesis, PRPP => histidine (M00026)
  Ornithine biosynthesis, glutamate => ornithine (M00028)
  De novo purine biosynthesis, PRPP + glutamine => IMP (M00048)
  Adenine ribonucleotide biosynthesis, IMP => ADP,ATP (M00049)
  Guanine ribonucleotide biosynthesis, IMP => GDP,GTP (M00050)
  Pyrimidine ribonucleotide biosynthesis, UMP => UDP/UTP,CDP/CTP (M00052)
  Deoxyribonucleotide biosynthesis, ADP/GDP/CDP/UDP => dATP/dGTP/dCTP/dUTP (M00053)
  C1-unit interconversion, prokaryotes (M00140)
  Citrate cycle, first carbon oxidation, oxaloacetate => 2-oxoglutarate (M00010)
  Glycolysis, core module involving three-carbon compounds (M00002)
  Pentose phosphate pathway (Pentose phosphate cycle) (M00004)
  PRPP biosynthesis, ribose-5P => PRPP (M00005)
  Pentose phosphate pathway, oxidative phase, glucose-6P => ribulose-5P (M00006)
  Glycolysis (Embden-Meyerhof pathway), glucose => pyruvate (M00001)
  NAD biosynthesis, aspartate => quinolinate => NAD (M00115)
  Menaquinone biosynthesis, chorismate (+ polyprenyl-PP) => menaquinol (M00116)
  Pantothenate biosynthesis, valine/L-aspartate => pantothenate (M00119)
  Lysine biosynthesis, acetyl-DAP pathway, aspartate => lysine (M00525)
  Pentose phosphate pathway, non-oxidative phase, fructose-6P => ribose-5P (M00007)
  Proline biosynthesis, glutamate => proline (M00015)
  Methionine biosynthesis, aspartate => homoserine => methionine (M00017)
  Threonine biosynthesis, aspartate => homoserine => threonine (M00018)
  Coenzyme A biosynthesis, pantothenate => CoA (M00120)
  C5 isoprenoid biosynthesis, non-mevalonate pathway (M00096)
  UDP-Glc biosynthesis, Glc => UDP-Glc (M00549)
  Glycine cleavage system (M00621)
  Cytochrome aa3-600 menaquinol oxidase (M00416)
  Isoleucine biosynthesis, threonine => 2-oxobutanoate => isoleucine (M00570)
  F-type ATPase, prokaryotes and chloroplasts (M00157)
  Phosphate acetyltransferase-acetate kinase pathway, acetyl-CoA => acetate (M00579)
  Leucine biosynthesis, 2-oxoisovalerate => 2-oxoisocaproate (M00432)
  Fatty acid biosynthesis, initiation (M00082)
  Fatty acid biosynthesis, elongation (M00083)
  Pyruvate oxidation, pyruvate => acetyl-CoA (M00307)
  Arginine biosynthesis, ornithine => arginine (M00844)
  dTDP-L-Rha biosynthesis, Glc-1P => dTDP-L-Rha (M00793)
  Molybdenum cofactor biosynthesis, GTP => molybdenum cofactor (M00880)
  Pyrimidine deoxyribonucleotide biosynthesis, UDP => dTTP (M00938)
  Heme biosynthesis, bacteria, glutamyl-tRNA => coproporphyrin III => heme (M00926)
  UDP-GlcNAc biosynthesis, prokaryotes, Fru-6P => UDP-GlcNAc (M00909)
  Pyridoxal phosphate biosynthesis, R5P + glyceraldehyde-3P + glutamine => pyridoxal-P (M00916)
  Thiamine salvage pathway, HMP/HET => TMP (M00899)
  Cobalamin biosynthesis, anaerobic, uroporphyrinogen III => sirohydrochlorin => cobyrinate a,c-diamide (M00924)
  UDP-MurNAc biosynthesis, Fru-6P => UDP-MurNAc (M00995)
